Pantothenate and CoA biosynthesis in Fusobacterium necrophorum subsp. funduliforme
Subsystem of 143387.63 (emmamglass/ProbioticsAndWomensHealth), a genome-scale metabolic model of Fusobacterium necrophorum subsp. funduliforme. It holds 12 reactions and 9 genes.
The model file names no subsystems; reactions are grouped by the subsystem or pathway that their identifiers have in BiGG, VMH, KEGG or MetaCyc, so a group may be only a fragment of its pathway.
Identifiers like rub:GBA63_11955 are KEGG genes, often of other species, which seem to stand in for this genome's matching genes.

1. Acetolactate Synthase, EC 2.2.1.6
   2 Pyruvate + H+ → ALCTT + CO2  (cytosol)
   Genes: rub:GBA63_11955

2. (R)-Pantoate:NADP+ 2-oxidoreductase, EC 1.1.1.169
   Pantoate + NADP ⇌ 2-Dehydropantoate + NADPH + H+  (cytosol)
   Genes: sdz:Asd1617_00381

3. 3-CH3-2-OXOBUTANOATE-OH-CH3-XFER-RXN, EC 2.1.2.11
   H2O + 3-Methyl-2-oxobutanoate + 5-10-Methylenetetrahydrofolate ⇌ Tetrahydrofolate + 2-Dehydropantoate  (cytosol)
   Genes: fnf:BSQ88_09225

4. CoA:apo-[acyl-carrier-protein] pantetheinephosphotransferase, EC 2.7.8.-, 2.7.8.7
   apo-ACP + CoA ⇌ ACP + Adenosine 3-5-bisphosphate  (cytosol)
   Genes: nci:NCTC10296_00707 or fnf:BSQ88_07320

5. ATP:pantothenate 4'-phosphotransferase, EC 2.7.1.33, 2.7.1.34
   Pantetheine + ATP ⇌ Phosphopantetheine + ADP + H+  (cytosol)
   Genes: fnf:BSQ88_07255

6. Pantetheine-Phosphate Adenylyltransferase, EC 2.7.7.3
   ATP + Phosphopantetheine → PPi + Dephospho-CoA  (cytosol)
   Genes: fnf:BSQ88_01560

7. Dephospho-Coa Kinase, EC 2.7.1.24
   ATP + Dephospho-CoA → ADP + CoA + H+  (cytosol)
   Genes: fnf:BSQ88_03425

8. ATP:pantothenate 4'-phosphotransferase, EC 2.7.1.33
   N-Pantothenoylcysteine + ATP ⇌ (R)-4'-Phosphopantothenoyl-L-cysteine + ADP + H+  (cytosol)
   Genes: fnf:BSQ88_07255

9. N-[(R)-4'-Phosphopantothenoyl]-L-cysteine carboxy-lyase, EC 4.1.1.36
   (R)-4'-Phosphopantothenoyl-L-cysteine + H+ → CO2 + Phosphopantetheine  (cytosol)
   Genes: fnf:BSQ88_05560

10. ATP:pantothenate 4-phosphotransferase
   H2O [cytosol] + ATP [cytosol] + PAN [extracellular] → ADP [cytosol] + Phosphate [cytosol] + H+ [cytosol] + PAN [cytosol]

11. ATP:pantothenate 4'-phosphotransferase, EC 2.7.1.33
   ATP + PAN ⇌ 4-phosphopantothenate + ADP + H+  (cytosol)
   Genes: fnf:BSQ88_07255

12. (R)-4'-Phosphopantothenate:L-Cysteine Ligase, EC 6.3.2.5
   4-phosphopantothenate + CTP + L-Cysteine → PPi + CMP + 2 H+ + (R)-4'-Phosphopantothenoyl-L-cysteine  (cytosol)
   Genes: fnf:BSQ88_05560

Genes: rub:GBA63_11955, sdz:Asd1617_00381, nci:NCTC10296_00707, fnf:BSQ88_07320, fnf:BSQ88_07255, fnf:BSQ88_09225, fnf:BSQ88_03425, fnf:BSQ88_01560, fnf:BSQ88_05560